mupirocin biosynthesis in an organism or community that the file does not name
Subsystem of Model Exported from COBRA Toolbox (sybirg/S12_gem), a genome-scale metabolic model of an organism or community that the file does not name. It holds 4 reactions and 3 genes.

- Acyl carrier protein + malonyl-CoA → CoA + Malonyl-acyl-carrierprotein- in the unknownCompartment1. malonyl CoA-acyl carrier protein transacylase;[acyl-carrier-protein] S-malonyltransferase;[acp] S-malonyltransferase;malonyl-CoA:ACP transacylase;[acyl-carrier protein] S-malonyltransferase;malonyl CoA-acyl carrier protein transacylase, mitochondrial;malonyl-CoA:[acyl-carrier protein] S-malonyltransferase, encoded by RPPX_RS17035.
- Malonyl-acyl-carrierprotein- + H+ → Acetyl-ACP + CO2 in the unknownCompartment1. malonyl-ACP decarboxylase;malonyl-[acp] decarboxylase, encoded by RPPX_RS00995.
- deoxymupirocin F + NADPH + H+ → pseudomonate C + NADP+ in the unknownCompartment1. deoxymupirocin F 7-reductase, encoded by RPPX_RS23325.
- mupirocin F1 + NADPH + H+ → pseudomonate A + NADP+ in the unknownCompartment1. mupirocin F1 7-reductase, encoded by RPPX_RS23325.